synechoxanthin biosynthesis in an organism or community that the file does not name
Subsystem of metaCyc (sthiele/pyasp), a genome-scale metabolic model of an organism or community that the file does not name. It holds 6 reactions.
The model file names no subsystems; reactions are grouped by the subsystem or pathway that their identifiers have in BiGG, VMH, KEGG or MetaCyc, so a group may be only a fragment of its pathway.

reaction | equation | compartment | EC | gene rule | PMID
RXN-10648 | beta-carotene: C40H56 <-> 4 H+: H + beta,chi-carotene: C40H52 | CCO-CYTOSOL | - | - | -
RXN-10649 | beta,chi-carotene: C40H52 <-> 4 H+: H + renierapurpurin: C40H48 | CCO-CYTOSOL | - | - | -
RXN-10650 | renierapurpurin: C40H48 + H2O: H2O <-> 2 H+: H + 18-hydroxyrenierapurpurin: C40H48O | CCO-CYTOSOL | - | - | -
RXN-10651 | 18-hydroxyrenierapurpurin: C40H48O + H2O: H2O <-> 5 H+: H + chi,chi-caroten-18-oate: C40H45O2 | CCO-CYTOSOL | - | - | -
RXN-10652 | chi,chi-caroten-18-oate: C40H45O2 + H2O: H2O <-> 2 H+: H + 18'-hydroxy-chi,chi-caroten-18-oate: C40H45O3 | CCO-CYTOSOL | - | - | -
RXN-10653 | 18'-hydroxy-chi,chi-caroten-18-oate: C40H45O3 + H2O: H2O <-> 5 H+: H + synechoxanthin: C40H42O4 | CCO-CYTOSOL | - | - | -